# Cardiolipin Biosynthesis CL(14:0/a-17:0/18:0/i-20:0) (PW204420)

Organism: Homo sapiens
Category: Metabolic

## Description
Cardiolipin (CL) is an important component of the inner mitochondrial membrane where it constitutes about 20% of the total lipid composition. It is essential for the optimal function of numerous enzymes that are involved in mitochondrial energy metabolism (Wikipedia). Cardiolipin biosynthesis occurs mainly in the mitochondria, but there also exists an alternative synthesis route for CDP-diacylglycerol that takes place in the endoplasmic reticulum. This second route may supplement this pathway. All membrane-localized enzymes are coloured dark green in the image. First, dihydroxyacetone phosphate (or glycerone phosphate) from glycolysis is used by the cytosolic enzyme glycerol-3-phosphate dehydrogenase [NAD(+)] to synthesize sn-glycerol 3-phosphate. Second, the mitochondrial outer membrane enzyme glycerol-3-phosphate acyltransferase esterifies an acyl-group to the sn-1 position of sn-glycerol 3-phosphate to form 1-acyl-sn-glycerol 3-phosphate (lysophosphatidic acid or LPA). Third, the enzyme 1-acyl-sn-glycerol-3-phosphate acyltransferase converts LPA into phosphatidic acid (PA or 1,2-diacyl-sn-glycerol 3-phosphate) by esterifying an acyl-group to the sn-2 position of the glycerol backbone. PA is then transferred to the inner mitochondrial membrane to continue cardiolipin synthesis. Fourth, magnesium-dependent phosphatidate cytidylyltransferase catalyzes the conversion of PA into CDP-diacylglycerol. Fifth, CDP-diacylglycerol--glycerol-3-phosphate 3-phosphatidyltransferase synthesizes phosphatidylglycerophosphate (PGP). Sixth, phosphatidylglycerophosphatase and protein-tyrosine phosphatase dephosphorylates PGP to form phosphatidylglycerol (PG). Last, cardiolipin synthase catalyzes the synthesis of cardiolipin by transferring a phosphatidyl group from a second CDP-diacylglycerol to PG. It requires a divalent metal cation cofactor.

## References
PMID 16678169, PMID 21173190, PMID 22409430, PMID 18238778, PMID 16460752